One subsystem of AGORA2 Pseudomonas putida ND6, a genome-scale metabolic model of Pseudomonas putida ND6, version 2.01: 28 reactions and 50 genes.
Reactions are grouped by the subsystem they have in other AGORA2 strains.

1. alcohol dehydrogenase (ethanol), EC 1.1.1.1, 1.1.1.71
   Ethanol + NAD+ <-> Acetaldehyde + H+ + NADH  (cytoplasm)
   Genes: YSA_RS04725 or YSA_RS23805 or YSA_RS24900 or YSA_RS01175 or YSA_RS02925 or YSA_RS09620

2. Aldehyde Dehydrogenase (Acetaldehyde, NAD), EC 1.2.1.3, 1.2.1.5
   Acetaldehyde + H2O + NAD+ -> Acetate + 2 H+ + NADH  (cytoplasm)
   Genes: YSA_RS12385 or YSA_RS16915 or YSA_RS15990 or YSA_RS01475 or YSA_RS28960 or YSA_RS24880 or YSA_RS11535 or YSA_RS24350 or YSA_RS24560

3. Acetyl Coenzyme A Synthetase, EC 6.2.1.1
   Acetate + ATP + CoA -> Acetyl-CoA + AMP + Diphosphate  (cytoplasm)
   Genes: YSA_RS09065 or YSA_RS20675

4. pyruvate dehydrogenase (dihydrolipoamide) reversible, EC 2.3.1.12
   S-Acetyldihydrolipoamide + CoA <-> Acetyl-CoA + dihydrolipoamide  (cytoplasm)
   Genes: YSA_RS14855 or YSA_RS16030

5. pyruvate dehydrogenase (dihydrolipoamide dehydrogenase), EC 1.8.1.4
   dihydrolipoamide + NAD+ -> H+ + lipoamide + NADH  (cytoplasm)
   Genes: YSA_RS20815 or YSA_RS13060 or YSA_RS21955

6. aldehyde dehydrogenase D glyceraldehyde NAD
   D-Glyceraldehyde + H2O + NAD+ -> D-glycerate + 2 H+ + NADH  (cytoplasm)
   Genes: YSA_RS01475 or YSA_RS15990 or YSA_RS16915 or YSA_RS12385 or YSA_RS24560 or YSA_RS24350 or YSA_RS11535 or YSA_RS24880 or YSA_RS28960

7. Enolase, EC 4.2.1.11
   D-Glycerate 2-phosphate <-> H2O + Phosphoenolpyruvate  (cytoplasm)
   Genes: 231023.4.1231_3.peg or 231023.4.4252_3.peg

8. Pyruvate Kinase, EC 2.7.1.40
   ADP + H+ + Phosphoenolpyruvate -> ATP + Pyruvate  (cytoplasm)
   Genes: 231023.4.1426_36.peg or 231023.4.3961_36.peg or 231023.4.4251_36.peg

9. L-Lactate Dehydrogenase, EC 1.1.1.27
   L-lactate + NAD+ <-> H+ + NADH + Pyruvate  (cytoplasm)
   Genes: YSA_RS09255

10. phosphoenolpyruvate synthase, EC 2.7.9.2
   ATP + H2O + Pyruvate -> AMP + 2 H+ + Phosphoenolpyruvate + phosphate  (cytoplasm)
   Genes: YSA_RS04550

11. fructose-1-phosphate kinase, EC 2.7.1.56
   ATP + D-Fructose 1-phosphate -> ADP + D-Fructose 1,6-bisphosphate + H+  (cytoplasm)
   Genes: unknown gene and YSA_RS17340

12. Fructose-Bisphosphate Aldolase, EC 4.1.2.13
   D-Fructose 1,6-bisphosphate <-> Dihydroxyacetone phosphate + Glyceraldehyde 3-phosphate  (cytoplasm)
   Genes: 231023.4.1932_5.peg

13. Triose-Phosphate Isomerase, EC 5.3.1.1
   Dihydroxyacetone phosphate <-> Glyceraldehyde 3-phosphate  (cytoplasm)
   Genes: 231023.4.1647_45.peg

14. Glyceraldehyde-3-Phosphate Dehydrogenase, EC 1.2.1.12, 1.2.1.59
   Glyceraldehyde 3-phosphate + NAD+ + phosphate <-> 3-Phospho-D-glyceroyl phosphate + H+ + NADH  (cytoplasm)
   Genes: 231023.4.304_11.peg or 231023.4.3407_11.peg or 231023.4.5409_13.peg

15. D-Glyceraldehyde-3-phosphate:NADP+ oxidoreductase(phosphorylating), EC 1.2.1.13, 1.2.1.59
   Glyceraldehyde 3-phosphate + NADP+ + phosphate <-> 3-Phospho-D-glyceroyl phosphate + H+ + NADPH  (cytoplasm)
   Genes: 231023.4.5409_13.peg or 231023.4.708_15.peg

16. Phosphoglycerate Kinase, EC 2.7.2.3
   3-Phospho-D-glycerate + ATP <-> 3-Phospho-D-glyceroyl phosphate + ADP  (cytoplasm)
   Genes: 231023.4.1935_30.peg

17. Fructose-Bisphosphatase, EC 3.1.3.11
   D-Fructose 1,6-bisphosphate + H2O -> D-Fructose 6-phosphate + phosphate  (cytoplasm)
   Genes: 231023.4.2019_8.peg

18. beta-D-Glucose 6-phosphate ketol-isomerase, EC 5.3.1.9
   beta-D-glucose 6-phosphate <-> D-Fructose 6-phosphate  (cytoplasm)
   Genes: YSA_RS05935 or YSA_RS09055

19. Phosphofructokinase, EC 2.7.1.11
   ATP + D-Fructose 6-phosphate -> ADP + D-Fructose 1,6-bisphosphate + H+  (cytoplasm)

20. Glucose-6-Phosphate Isomerase, EC 5.3.1.9
   D-Glucose 6-phosphate <-> D-Fructose 6-phosphate  (cytoplasm)
   Genes: 231023.4.1029_27.peg or 231023.4.1632_27.peg

21. aldose 1-epimerase (glucose), reversible, EC 5.1.3.3
   beta D-glucose <-> D-glucose  (cytoplasm)
   Genes: YSA_RS12885 or YSA_RS19300 or YSA_RS18555

22. Hexokinase (D-Glucose:ATP), EC 2.7.1.1, 2.7.1.2
   ATP + D-glucose -> ADP + D-Glucose 6-phosphate + H+  (cytoplasm)
   Genes: YSA_RS18510

23. alpha-D-Glucose 6-phosphate ketol-isomerase, EC 5.3.1.9
   D-Glucose 6-phosphate <-> beta-D-glucose 6-phosphate  (cytoplasm)
   Genes: YSA_RS05935 or YSA_RS09055

24. phosphoglucomutase, EC 5.4.2.2
   beta D-Glucose 1-phosphate <-> beta-D-glucose 6-phosphate  (cytoplasm)
   Genes: YSA_RS27115

25. Phosphoglucomutase, EC 5.4.2.2, 5.4.2.5, 5.4.2.8
   D-Glucose 1-phosphate <-> D-Glucose 6-phosphate  (cytoplasm)
   Genes: YSA_RS00990 or YSA_RS12665

26. ATPD-glucose 6-phosphotransferase, EC 2.7.1.1
   ATP + beta D-glucose -> ADP + beta-D-glucose 6-phosphate + H+  (cytoplasm)
   Genes: YSA_RS18510

27. Phosphofructokinase, EC 2.7.1.11
   ATP + D-Tagatose 6-phosphate -> ADP + H+ + D-Tagatose 1,6-biphosphate  (cytoplasm)
   Genes: unknown gene and YSA_RS17340

28. Phosphoglycerate Mutase, EC 5.4.2.1, 5.4.2.11, 5.4.2.12
   D-Glycerate 2-phosphate <-> 3-Phospho-D-glycerate  (cytoplasm)
   Genes: 231023.4.2035_34.peg

Genes: YSA_RS09065, YSA_RS20675, YSA_RS04725, YSA_RS23805, YSA_RS24900, YSA_RS01175, YSA_RS02925, YSA_RS09620, YSA_RS12385, YSA_RS16915, YSA_RS15990, YSA_RS01475, YSA_RS28960, YSA_RS24880, YSA_RS11535, YSA_RS24350, YSA_RS24560, 231023.4.1231_3.peg, 231023.4.4252_3.peg, 231023.4.1932_5.peg, 231023.4.2019_8.peg, YSA_RS17340, YSA_RS05935, YSA_RS09055, YSA_RS12885, YSA_RS19300, YSA_RS18555, 231023.4.304_11.peg, 231023.4.3407_11.peg, 231023.4.5409_13.peg, 231023.4.708_15.peg, YSA_RS18510, YSA_RS09255, YSA_RS14855, YSA_RS16030, YSA_RS20815, YSA_RS13060, YSA_RS21955, 231023.4.1029_27.peg, 231023.4.1632_27.peg, 231023.4.1935_30.peg, 231023.4.2035_34.peg, YSA_RS00990, YSA_RS12665, YSA_RS27115, YSA_RS04550, 231023.4.1426_36.peg, 231023.4.3961_36.peg, 231023.4.4251_36.peg, 231023.4.1647_45.peg

Subsystem: Glycolysis/gluconeogenesis